Glycerolipid metabolism in Homo sapiens
Subsystem of blankName (saracardoso/Metabolic_Models), a genome-scale metabolic model of Homo sapiens. It holds 74 reactions and 66 genes.

reaction | equation | compartment | EC | gene rule | PMID
MAR00453 | glyceraldehyde + H+ + NADPH => glycerol + NADP+ | cytosol | 1.1.1.1, 1.1.1.2, 1.1.1.21, 1.1.1.72 | AKR1B1 or AKR1A1 or ADH6 or ADH1A or ADH7 or ADH1B or ADH5 or AKR1B10 or ADH4 or ADH1C | 11716357, 6753936, 6815419, 8916913, 9693960 Closed in the default model.
MAR00456 | glyceraldehyde + H2O + NAD+ => glycerate + 2 H+ + NADH | cytosol | 1.2.1.3 | ALDH3A2 or ALDH2 or ALDH1B1 or ALDH9A1 or ALDH7A1 | 12705826, 170276, 6189823, 6285247, 8155713 Closed in the default model.
MAR00458 | glycerol + NADP+ => glyceraldehyde + H+ + NADPH | mitochondria | 1.1.1.1, 1.1.1.2, 1.1.1.21, 1.1.1.72 | AKR1B1 or AKR1A1 or ADH6 or ADH1A or ADH7 or ADH1B or ADH5 or AKR1B10 or ADH4 or ADH1C | 11716357, 6753936, 6815419, 8916913, 9693960
MAR00459 | glyceraldehyde + H2O + NAD+ => glycerate + 2 H+ + NADH | mitochondria | 1.2.1.3 | ALDH3A2 or ALDH2 or ALDH1B1 or ALDH9A1 or ALDH7A1 | 12705826, 170276, 6189823, 6285247, 8155713
MAR00486 | lauroyl-CoA + sn-glycerol-3-phosphate => 1-acylglycerol-3P-laur + CoA | cytosol | 2.3.1.15 | GPAM or GPAT3 or GPAT4 or GPAT2 | 12573444, 17170135, 17389595
MAR00487 | sn-glycerol-3-phosphate + tridecanoyl-CoA => 1-acylglycerol-3P-tridec + CoA | cytosol | 2.3.1.15 | GPAM or GPAT3 or GPAT4 or GPAT2 | 12573444, 17170135, 17389595
MAR00488 | myristoyl-CoA + sn-glycerol-3-phosphate => 1-acylglycerol-3P-myrist + CoA | cytosol | 2.3.1.15 | GPAM or GPAT3 or GPAT4 or GPAT2 | 12573444, 17170135, 17389595
MAR00489 | (9E)-tetradecenoyl-CoA + sn-glycerol-3-phosphate => 1-acylglycerol-3P-9-tetrade + CoA | cytosol | 2.3.1.15 | GPAM or GPAT3 or GPAT4 or GPAT2 | 12573444, 17170135, 17389595
MAR00490 | (7Z)-tetradecenoyl-CoA + sn-glycerol-3-phosphate => 1-acylglycerol-3P-7-tetrade + CoA | cytosol | 2.3.1.15 | GPAM or GPAT3 or GPAT4 or GPAT2 | 12573444, 17170135, 17389595
MAR00491 | 5-tetradecenoyl-CoA + sn-glycerol-3-phosphate => 1-acylglycerol-3P-5-tetrade + CoA | cytosol | 2.3.1.15 | GPAM or GPAT3 or GPAT4 or GPAT2 | 12573444, 17170135, 17389595
MAR00492 | pentadecanoyl-CoA + sn-glycerol-3-phosphate => 1-acylglycerol-3P-pentade + CoA | cytosol | 2.3.1.15 | GPAM or GPAT3 or GPAT4 or GPAT2 | 12573444, 17170135, 17389595
MAR00493 | palmitoyl-CoA + sn-glycerol-3-phosphate => 1-acylglycerol-3P-palm + CoA | cytosol | 2.3.1.15 | GPAM or GPAT3 or GPAT4 or GPAT2 | 12573444, 17170135, 17389595
MAR00494 | palmitoleoyl-CoA + sn-glycerol-3-phosphate => 1-acylglycerol-3P-palmn + CoA | cytosol | 2.3.1.15 | GPAM or GPAT3 or GPAT4 or GPAT2 | 12573444, 17170135, 17389595 Closed in the default model.
MAR00495 | 7-hexadecenoyl-CoA + sn-glycerol-3-phosphate => 1-acylglycerol-3P-7-hexade + CoA | cytosol | 2.3.1.15 | GPAM or GPAT3 or GPAT4 or GPAT2 | 12573444, 17170135, 17389595
MAR00496 | heptadecanoyl-CoA + sn-glycerol-3-phosphate => 1-acylglycerol-3P-heptade + CoA | cytosol | 2.3.1.15 | GPAM or GPAT3 or GPAT4 or GPAT2 | 12573444, 17170135, 17389595
MAR00497 | (10Z)-heptadecenoyl-CoA + sn-glycerol-3-phosphate => 1-acylglycerol-3P-10-heptade + CoA | cytosol | 2.3.1.15 | GPAM or GPAT3 or GPAT4 or GPAT2 | 12573444, 17170135, 17389595
MAR00498 | 9-heptadecenoyl-CoA + sn-glycerol-3-phosphate => 1-acylglycerol-3P-9-heptade + CoA | cytosol | 2.3.1.15 | GPAM or GPAT3 or GPAT4 or GPAT2 | 12573444, 17170135, 17389595
MAR00499 | sn-glycerol-3-phosphate + stearoyl-CoA => 1-acylglycerol-3P-stea + CoA | cytosol | 2.3.1.15 | GPAM or GPAT3 or GPAT4 or GPAT2 | 12573444, 17170135, 17389595
MAR00500 | (13Z)-octadecenoyl-CoA + sn-glycerol-3-phosphate => 1-acylglycerol-3P-13-octade + CoA | cytosol | 2.3.1.15 | GPAM or GPAT3 or GPAT4 or GPAT2 | 12573444, 17170135, 17389595
MAR00501 | cis-vaccenoyl-CoA + sn-glycerol-3-phosphate => 1-acylglycerol-3P-cis-vac + CoA | cytosol | 2.3.1.15 | GPAM or GPAT3 or GPAT4 or GPAT2 | 12573444, 17170135, 17389595
MAR00502 | oleoyl-CoA + sn-glycerol-3-phosphate => 1-acylglycerol-3P-ol + CoA | cytosol | 2.3.1.15 | GPAM or GPAT3 or GPAT4 or GPAT2 | 12573444, 17170135, 17389595
MAR00503 | (9E)-octadecenoyl-CoA + sn-glycerol-3-phosphate => 1-acylglycerol-3P-9-octade + CoA | cytosol | 2.3.1.15 | GPAM or GPAT3 or GPAT4 or GPAT2 | 12573444, 17170135, 17389595
MAR00504 | (7Z)-octadecenoyl-CoA + sn-glycerol-3-phosphate => 1-acylglycerol-3P-7-octade + CoA | cytosol | 2.3.1.15 | GPAM or GPAT3 or GPAT4 or GPAT2 | 12573444, 17170135, 17389595
MAR00505 | (6Z,9Z)-octadecadienoyl-CoA + sn-glycerol-3-phosphate => 1-acylglycerol-3P-6,9-octa + CoA | cytosol | 2.3.1.15 | GPAM or GPAT3 or GPAT4 or GPAT2 | 12573444, 17170135, 17389595
MAR00506 | nonadecanoyl-CoA + sn-glycerol-3-phosphate => 1-acylglycerol-3P-nanode + CoA | cytosol | 2.3.1.15 | GPAM or GPAT3 or GPAT4 or GPAT2 | -
MAR00507 | eicosanoyl-CoA + sn-glycerol-3-phosphate => 1-acylglycerol-3P-eico + CoA | cytosol | 2.3.1.15 | GPAM or GPAT3 or GPAT4 or GPAT2 | 12573444, 17170135, 17389595
MAR00508 | (13Z)-eicosenoyl-CoA + sn-glycerol-3-phosphate => 1-acylglycerol-3P-13-eicose + CoA | cytosol | 2.3.1.15 | GPAM or GPAT3 or GPAT4 or GPAT2 | 12573444, 17170135, 17389595
MAR00509 | (11Z)-eicosenoyl-CoA + sn-glycerol-3-phosphate => 1-acylglycerol-3P-11-eico + CoA | cytosol | 2.3.1.15 | GPAM or GPAT3 or GPAT4 or GPAT2 | 12573444, 17170135, 17389595
MAR00510 | 9-eicosenoyl-CoA + sn-glycerol-3-phosphate => 1-acylglycerol-3P-9-eicose + CoA | cytosol | 2.3.1.15 | GPAM or GPAT3 or GPAT4 or GPAT2 | 12573444, 17170135, 17389595
MAR00511 | (8Z,11Z)-eicosadienoyl-CoA + sn-glycerol-3-phosphate => 1-acylglycerol-3P-8,11-eico + CoA | cytosol | 2.3.1.15 | GPAM or GPAT3 or GPAT4 or GPAT2 | 12573444, 17170135, 17389595
MAR00512 | (5Z,8Z,11Z)-eicosatrienoyl-CoA + sn-glycerol-3-phosphate => 1-acylglycerol-3P-5,8,11-eico + CoA | cytosol | 2.3.1.15 | GPAM or GPAT3 or GPAT4 or GPAT2 | 12573444, 17170135, 17389595
MAR00513 | heneicosanoyl-CoA + sn-glycerol-3-phosphate => 1-acylglycerol-3P-heneico + CoA | cytosol | 2.3.1.15 | GPAM or GPAT3 or GPAT4 or GPAT2 | -
MAR00514 | docosanoyl-CoA + sn-glycerol-3-phosphate => 1-acylglycerol-3P-docosa + CoA | cytosol | 2.3.1.15 | GPAM or GPAT3 or GPAT4 or GPAT2 | 12573444, 17170135, 17389595
MAR00515 | (13Z)-docosenoyl-CoA + sn-glycerol-3-phosphate => 1-acylglycerol-3P-13-docose + CoA | cytosol | 2.3.1.15 | GPAM or GPAT3 or GPAT4 or GPAT2 | 12573444, 17170135, 17389595
MAR00516 | (11Z)-docosenoyl-CoA + sn-glycerol-3-phosphate => 1-acylglycerol-3P-11-docose + CoA | cytosol | 2.3.1.15 | GPAM or GPAT3 or GPAT4 or GPAT2 | 12573444, 17170135, 17389595
MAR00517 | sn-glycerol-3-phosphate + tricosanoyl-CoA => 1-acylglycerol-3P-trico + CoA | cytosol | 2.3.1.15 | GPAM or GPAT3 or GPAT4 or GPAT2 | 12573444, 17170135, 17389595
MAR00518 | sn-glycerol-3-phosphate + tetracosanoyl-CoA => 1-acylglycerol-3P-tetraco + CoA | cytosol | 2.3.1.15 | GPAM or GPAT3 or GPAT4 or GPAT2 | 12573444, 17170135, 17389595
MAR00519 | (15Z)-tetracosenoyl-CoA + sn-glycerol-3-phosphate => 1-acylglycerol-3P-15-tetra + CoA | cytosol | 2.3.1.15 | GPAM or GPAT3 or GPAT4 or GPAT2 | 12573444, 17170135, 17389595
MAR00520 | hexacosanoyl-CoA + sn-glycerol-3-phosphate => 1-acylglycerol-3P-hexacosa + CoA | cytosol | 2.3.1.15 | GPAM or GPAT3 or GPAT4 or GPAT2 | 12573444, 17170135, 17389595
MAR00521 | hexacosenoyl-CoA + sn-glycerol-3-phosphate => 1-acylglycerol-3P-hexecose + CoA | cytosol | 2.3.1.15 | GPAM or GPAT3 or GPAT4 or GPAT2 | 12573444, 17170135, 17389595
MAR00522 | linolenoyl-CoA + sn-glycerol-3-phosphate => 1-acylglycerol-3P-linolen + CoA | cytosol | 2.3.1.15 | GPAM or GPAT3 or GPAT4 or GPAT2 | 12573444, 17170135, 17389595
MAR00523 | (6Z,9Z,12Z,15Z)-octadecatetraenoyl-CoA + sn-glycerol-3-phosphate => 1-acylglycerol-3P-6,9,12,15-octa + CoA | cytosol | 2.3.1.15 | GPAM or GPAT3 or GPAT4 or GPAT2 | 12573444, 17170135, 17389595
MAR00524 | (8Z,11Z,14Z,17Z)-eicosatetraenoyl-CoA + sn-glycerol-3-phosphate => 1-acylglycerol-3P-8,11,14,17-eico + CoA | cytosol | 2.3.1.15 | GPAM or GPAT3 or GPAT4 or GPAT2 | 12573444, 17170135, 17389595
MAR00525 | (5Z,8Z,11Z,14Z,17Z)-eicosapentaenoyl-CoA + sn-glycerol-3-phosphate => 1-acylglycerol-3P-5,8,11,14,17-eico + CoA | cytosol | 2.3.1.15 | GPAM or GPAT3 or GPAT4 or GPAT2 | 12573444, 17170135, 17389595
MAR00526 | (7Z,10Z,13Z,16Z,19Z)-docosapentaenoyl-CoA + sn-glycerol-3-phosphate => 1-acylglycerol-3P-7,10,13,16,19-docosa + CoA | cytosol | 2.3.1.15 | GPAM or GPAT3 or GPAT4 or GPAT2 | 12573444, 17170135, 17389595
MAR00527 | (9Z,12Z,15Z,18Z,21Z)-tetracosapentaenoyl-CoA + sn-glycerol-3-phosphate => 1-acylglycerol-3P-9,12,15,18,21-tetra + CoA | cytosol | 2.3.1.15 | GPAM or GPAT3 or GPAT4 or GPAT2 | 12573444, 17170135, 17389595
MAR00528 | (6Z,9Z,12Z,15Z,18Z,21Z)-tetracosahexaenoyl-CoA + sn-glycerol-3-phosphate => 1-acylglycerol-3P-6,9,12,15,18,21-tetra + CoA | cytosol | 2.3.1.15 | GPAM or GPAT3 or GPAT4 or GPAT2 | 12573444, 17170135, 17389595
MAR00529 | (4Z,7Z,10Z,13Z,16Z,19Z)-docosahexaenoyl-CoA + sn-glycerol-3-phosphate => 1-acylglycerol-3P-4,7,10,13,16,19-doco + CoA | cytosol | 2.3.1.15 | GPAM or GPAT3 or GPAT4 or GPAT2 | 12573444, 17170135, 17389595
MAR00530 | (11Z,14Z,17Z)-eicosatrienoyl-CoA + sn-glycerol-3-phosphate => 1-acylglycerol-3P-11,14,17-eico + CoA | cytosol | 2.3.1.15 | GPAM or GPAT3 or GPAT4 or GPAT2 | 12573444, 17170135, 17389595
MAR00531 | 13,16,19-docosatrienoyl-CoA + sn-glycerol-3-phosphate => 1-acylglycerol-3P-13,16,19-doco + CoA | cytosol | 2.3.1.15 | GPAM or GPAT3 or GPAT4 or GPAT2 | 12573444, 17170135, 17389595
MAR00532 | 10,13,16,19-docosatetraenoyl-CoA + sn-glycerol-3-phosphate => 1-acylglycerol-3P-10,13,16,19-doco + CoA | cytosol | 2.3.1.15 | GPAM or GPAT3 or GPAT4 or GPAT2 | 12573444, 17170135, 17389595
MAR00533 | 12,15,18,21-tetracosatetraenoyl-CoA + sn-glycerol-3-phosphate => 1-acylglycerol-3P-12,15,18,21-tetra + CoA | cytosol | 2.3.1.15 | GPAM or GPAT3 or GPAT4 or GPAT2 | 12573444, 17170135, 17389595
MAR00534 | linoleoyl-CoA + sn-glycerol-3-phosphate => 1-acylglycerol-3P-lin + CoA | cytosol | 2.3.1.15 | GPAM or GPAT3 or GPAT4 or GPAT2 | 12573444, 17170135, 17389595
MAR00535 | gamma-linolenoyl-CoA + sn-glycerol-3-phosphate => 1-acylglycerol-3P-gamma-lin + CoA | cytosol | 2.3.1.15 | GPAM or GPAT3 or GPAT4 or GPAT2 | 12573444, 17170135, 17389595
MAR00536 | dihomo-gamma-linolenoyl-CoA + sn-glycerol-3-phosphate => 1-acylglycerol-3P-dihomo-gamma + CoA | cytosol | 2.3.1.15 | GPAM or GPAT3 or GPAT4 or GPAT2 | 12573444, 17170135, 17389595
MAR00537 | arachidonyl-CoA + sn-glycerol-3-phosphate => 1-acylglycerol-3P-arach + CoA | cytosol | 2.3.1.15 | GPAM or GPAT3 or GPAT4 or GPAT2 | 12573444, 17170135, 17389595
MAR00538 | (7Z,10Z,13Z,16Z)-docosatetraenoyl-CoA + sn-glycerol-3-phosphate => 1-acylglycerol-3P-7,10,13,16-docosa + CoA | cytosol | 2.3.1.15 | GPAM or GPAT3 or GPAT4 or GPAT2 | 12573444, 17170135, 17389595
MAR00539 | (9Z,12Z,15Z,18Z)-tetracosatetraenoyl-CoA + sn-glycerol-3-phosphate => 1-acylglycerol-3P-9,12,15,18-tetraco + CoA | cytosol | 2.3.1.15 | GPAM or GPAT3 or GPAT4 or GPAT2 | 12573444, 17170135, 17389595
MAR00540 | (6Z,9Z,12Z,15Z,18Z)-tetracosapentaenoyl-CoA + sn-glycerol-3-phosphate => 1-acylglycerol-3P-6,9,12,15,18-tetraco + CoA | cytosol | 2.3.1.15 | GPAM or GPAT3 or GPAT4 or GPAT2 | 12573444, 17170135, 17389595
MAR00541 | (4Z,7Z,10Z,13Z,16Z)-docosapentaenoyl-CoA + sn-glycerol-3-phosphate => 1-acylglycerol-3P-4,7,10,13,16-docosa + CoA | cytosol | 2.3.1.15 | GPAM or GPAT3 or GPAT4 or GPAT2 | 12573444, 17170135, 17389595
MAR00542 | (11Z,14Z)-eicosadienoyl-CoA + sn-glycerol-3-phosphate => 1-acylglycerol-3P-11,14-eicosa + CoA | cytosol | 2.3.1.15 | GPAM or GPAT3 or GPAT4 or GPAT2 | 12573444, 17170135, 17389595
MAR00543 | (13Z,16Z)-docosadienoyl-CoA + sn-glycerol-3-phosphate => 1-acylglycerol-3P-13,16-docosa + CoA | cytosol | 2.3.1.15 | GPAM or GPAT3 or GPAT4 or GPAT2 | 12573444, 17170135, 17389595
MAR00544 | 10,13,16-docosatrienoyl-CoA + sn-glycerol-3-phosphate => 1-acylglycerol-3P-10,13,16-docosa + CoA | cytosol | 2.3.1.15 | GPAM or GPAT3 or GPAT4 or GPAT2 | 12573444, 17170135, 17389595
MAR00673 | 1-acylglycerol-LD-TG1 pool + ATP => ADP + H+ + 1-acylglycerol-3P pool | cytosol | 2.7.1.94 | AGK | - Closed in the default model.
MAR00588 | 1-acylglycerol-3P pool + acyl-CoA pool => CoA + phosphatidate-LD-TAG pool | cytosol | 2.3.1.51 | ABHD5 or AGPAT4 or MBOAT2 or AGPAT5 or AGPAT3 or AGPAT2 or MBOAT1 or LCLAT1 or AGPAT1 | 16620771
MAR00596 | H2O + phosphatidate-LD-TAG pool => 1,2-diacylglycerol-LD-TAG pool + Pi | cytosol | 3.1.3.4 | PLPP1 or LPIN2 or PLPPR2 or PLPPR4 or PLPPR3 or LPIN3 or LPIN1 or PLPP2 or PLPP5 or PLPP3 or PLPP4 | 15258914, 8403799
MAR00674 | 1-acylglycerol-LD-PC pool + ATP => ADP + H+ + 1-acylglycerol-3P pool | cytosol | 2.7.1.94 | AGK | - Closed in the default model.
MAR00675 | 1-acylglycerol-LD-PE pool + ATP => ADP + H+ + 1-acylglycerol-3P pool | cytosol | 2.7.1.94 | AGK | - Closed in the default model.
MAR00676 | 1-acylglycerol-LD-PS pool + ATP => ADP + H+ + 1-acylglycerol-3P pool | cytosol | 2.7.1.94 | AGK | - Closed in the default model.
MAR00677 | 1-acylglycerol-LD-PI pool + ATP => ADP + H+ + 1-acylglycerol-3P pool | cytosol | 2.7.1.94 | AGK | - Closed in the default model.
MAR00678 | 1-acylglycerol-LD-SM pool + ATP => ADP + H+ + 1-acylglycerol-3P pool | cytosol | 2.7.1.94 | AGK | - Closed in the default model.
MAR04296 | ethanolamine-phosphate + H2O => acetaldehyde + H+ + NH3 + Pi | cytosol | 4.2.3.2 | ETNPPL | 5498429 Closed in the default model.
MAR04390 | DHAP + H2O <=> glycerone + Pi | extracellular | 3.1.3.1 | ALPL or ALPP or ALPG or ALPI | 1730777, 3042787
MAR05254 | H2O + PC-LD pool => 2-lysolecithin pool + H+ + fatty acid pool | lysosome | 3.1.1.4 | PLA2G10 or PLA2G3 or PLA2G4C or PLA2G4A or PLA2G2D or PLA2G12A or PLA2G5 or PLA2G12B or PLA2G2F or PLA2G4D or PLB1 or PLA2G4F or JMJD7-PLA2G4B or PLA2G1B or PLAAT3 or PLA2G6 or PLA2G2C or PLA2G4E or PLA2G2A or PLA2G2E or PLA2G4B | 11275266, 14744027, 7356635 Closed in the default model.